blankName (saracardoso/Metabolic_Models): Transport reactions (part 14 of 22)
Organism: Homo sapiens
4034 reactions and 586 genes.

2373. MAR04955
   disialyl-T antigen [Golgi apparatus] -> disialyl-T antigen [cytosol] Closed in the default model.

2374. MAR07173
   disialyl-T antigen [cytosol] -> disialyl-T antigen [extracellular] Closed in the default model.

2375. MAR07201
   Xyl-L-Ser-[protein] [endoplasmic reticulum] -> Xyl-L-Ser-[protein] [Golgi apparatus]
   MetaNetX MNXR105244

2376. MAR07431
   [protein]-L-serine [cytosol] -> [protein]-L-serine [Golgi apparatus] Closed in the default model.

2377. MAR07437
   sialyl-Tn antigen [Golgi apparatus] -> sialyl-Tn antigen [cytosol] Closed in the default model.

2378. MAR07184
   sialyl-Tn antigen [cytosol] -> sialyl-Tn antigen [extracellular] Closed in the default model.

2379. MAR07693
   CMP [Golgi apparatus] + CMP-N-acetylneuraminate [cytosol] <-> CMP [cytosol] + CMP-N-acetylneuraminate [Golgi apparatus]
   Genes: SLC35A1
   MetaNetX MNXR96801

2380. MAR07740
   PAPS [cytosol] <-> PAPS [Golgi apparatus]
   Genes: SLC35B2
   MetaNetX MNXR102380

2381. MAR07743
   GDP [cytosol] + H+ [cytosol] <-> GDP [Golgi apparatus] + H+ [Golgi apparatus]
   Genes: KPNA6 or XPO7 or XPO6

2382. MAR07793
   H+ [cytosol] -> H+ [Golgi apparatus]
   Rhea 34982, 34979; MetaNetX MNXR100765 Closed in the default model.

2383. MAR08084
   cGMP [cytosol] -> cGMP [Golgi apparatus] Closed in the default model.

2384. MAR08086
   cAMP [cytosol] -> cAMP [Golgi apparatus] Closed in the default model.

2385. MAR08153
   gal-glcnac-gal-globoside [cytosol] <-> gal-glcnac-gal-globoside [Golgi apparatus]
   MetaNetX MNXR99935

2386. MAR08157
   sialyl(1,3)-sialyl(2,6)-galactosylgloboside [cytosol] -> sialyl(1,3)-sialyl(2,6)-galactosylgloboside [Golgi apparatus]
   MetaNetX MNXR95280 Closed in the default model.

2387. MAR08160
   sialyl(2,3)-sialyl(2,6)-galactosylgloboside [cytosol] -> sialyl(2,3)-sialyl(2,6)-galactosylgloboside [Golgi apparatus]
   MetaNetX MNXR95282 Closed in the default model.

2388. MAR08163
   disialylgalactosylgloboside [cytosol] <-> disialylgalactosylgloboside [Golgi apparatus]
   MetaNetX MNXR95286

2389. MAR08195
   beta-GalNAc-globoside [cytosol] <-> beta-GalNAc-globoside [Golgi apparatus]
   MetaNetX MNXR95254

2390. MAR08199
   alpha-GalNAc-globoside [cytosol] <-> alpha-GalNAc-globoside [Golgi apparatus]
   MetaNetX MNXR95231

2391. MAR08205
   D-galactosyl-N-acylsphingosine [cytosol] <-> D-galactosyl-N-acylsphingosine [Golgi apparatus]
   MetaNetX MNXR100014

2392. MAR08207
   sulfatide galactocerebroside [cytosol] <-> sulfatide galactocerebroside [Golgi apparatus]
   MetaNetX MNXR104359

2393. MAR08213
   digalactosylceramidesulfate [cytosol] -> digalactosylceramidesulfate [Golgi apparatus]
   MetaNetX MNXR97466 Closed in the default model.

2394. MAR08215
   digalactosylceramide [cytosol] -> digalactosylceramide [Golgi apparatus]
   MetaNetX MNXR97482 Closed in the default model.

2395. MAR08222
   fucosyl-galactosylgloboside [cytosol] -> fucosyl-galactosylgloboside [Golgi apparatus]
   MetaNetX MNXR99705 Closed in the default model.

2396. MAR08230
   9-O-acetylated-GD3 [cytosol] <-> 9-O-acetylated-GD3 [Golgi apparatus]
   MetaNetX MNXR102104

2397. MAR08232
   9-O-acetylated-GT3 [cytosol] <-> 9-O-acetylated-GT3 [Golgi apparatus]
   MetaNetX MNXR102106

2398. MAR08241
   SM pool [cytosol] -> SM pool [Golgi apparatus]
   MetaNetX MNXR104488 Closed in the default model.

2399. Vesicle Transport of Sphingomyelin from Golgi to Extracellular
   SM pool [Golgi apparatus] -> SM pool [extracellular] Closed in the default model.

2400. Endocytosis of Sphingomyelin
   ATP [lysosome] + H2O [lysosome] + SM pool [extracellular] -> ADP [lysosome] + H+ [lysosome] + Pi [lysosome] + SM pool [lysosome] Closed in the default model.

2401. MAR08252
   galgalgalthcrm heparan sulfate [cytosol] <-> galgalgalthcrm heparan sulfate [Golgi apparatus]
   MetaNetX MNXR99974

2402. MAR08265
   fucacgalfucgalacglcgalgluside heparan sulfate [cytosol] -> fucacgalfucgalacglcgalgluside heparan sulfate [Golgi apparatus]
   MetaNetX MNXR99685 Closed in the default model.

2403. MAR08269
   fucgalfucgalacglcgalgluside heparan sulfate [cytosol] -> fucgalfucgalacglcgalgluside heparan sulfate [Golgi apparatus]
   MetaNetX MNXR99700 Closed in the default model.

2404. MAR08272
   glycolipid [cytosol] -> glycolipid [Golgi apparatus]
   MetaNetX MNXR99680 Closed in the default model.

2405. MAR08282
   galfuc12gal14acglcgalgluside heparan sulfate [cytosol] -> galfuc12gal14acglcgalgluside heparan sulfate [Golgi apparatus]
   MetaNetX MNXR99968 Closed in the default model.

2406. MAR08289
   type III A glycolipid [cytosol] <-> type III A glycolipid [Golgi apparatus]
   MetaNetX MNXR95237

2407. MAR08296
   type IIIAb [cytosol] <-> type IIIAb [Golgi apparatus]
   MetaNetX MNXR95239

2408. MAR08299
   galfucgalacglcgal14acglcgalgluside heparan sulfate [cytosol] -> galfucgalacglcgal14acglcgalgluside heparan sulfate [Golgi apparatus]
   MetaNetX MNXR99970 Closed in the default model.

2409. Blood Group Intracellular Transport, EC 3.2.1.23
   galfucgalacglcgal14acglcgalgluside heparan sulfate [Golgi apparatus] -> G00083 [cytosol]
   MetaNetX MNXR99968 Closed in the default model.

2410. MAR09646
   G00083 [cytosol] -> G00083 [extracellular] Closed in the default model.

2411. MAR08303
   galgalfucfucgalacglcgalacglcgal14acglcgalgluside heparan sulfate [cytosol] <-> galgalfucfucgalacglcgalacglcgal14acglcgalgluside heparan sulfate [Golgi apparatus]
   MetaNetX MNXR99972

2412. MAR08310
   fucfucfucgalacglc13galacglcgal14acglcgalgluside heparan sulfate [cytosol] <-> fucfucfucgalacglc13galacglcgal14acglcgalgluside heparan sulfate [Golgi apparatus]
   MetaNetX MNXR99694

2413. MAR08312
   fucfuc132galacglcgal14acglcgalgluside heparan sulfate [cytosol] -> fucfuc132galacglcgal14acglcgalgluside heparan sulfate [Golgi apparatus]
   MetaNetX MNXR99692 Closed in the default model.

2414. MAR08314
   fucfucfucgalacglcgal14acglcgalgluside heparan sulfate [cytosol] -> fucfucfucgalacglcgal14acglcgalgluside heparan sulfate [Golgi apparatus]
   MetaNetX MNXR99696 Closed in the default model.

2415. MAR08320
   IV3Neu5Ac,III4Fuc-Lc4Cer [cytosol] -> IV3Neu5Ac,III4Fuc-Lc4Cer [Golgi apparatus]
   MetaNetX MNXR99686 Closed in the default model.

2416. MAR08323
   lacto-N-fucopentaosyl-III-ceramide [cytosol] -> lacto-N-fucopentaosyl-III-ceramide [Golgi apparatus]
   MetaNetX MNXR99698 Closed in the default model.

2417. MAR08328
   3,8-LD1 [cytosol] -> 3,8-LD1 [Golgi apparatus]
   MetaNetX MNXR95284 Closed in the default model.

2418. MAR08335
   III3Fuc-nLc6Cer [cytosol] -> III3Fuc-nLc6Cer [Golgi apparatus]
   MetaNetX MNXR99676 Closed in the default model.

2419. MAR08338
   VI3NeuAc-nLc6Cer [cytosol] -> VI3NeuAc-nLc6Cer [Golgi apparatus]
   MetaNetX MNXR95293 Closed in the default model.

2420. MAR08793
   PAP [Golgi apparatus] -> PAP [cytosol]
   MetaNetX MNXR102382

2421. MAR08834
   Pi [Golgi apparatus] -> Pi [cytosol]
   MetaNetX MNXR102871

2422. MAR08874
   IV3NeuAc,III3Fuc-nLc4Cer [cytosol] -> IV3NeuAc,III3Fuc-nLc4Cer [Golgi apparatus]
   MetaNetX MNXR99684 Closed in the default model.

2423. MAR08880
   GD1beta [cytosol] <-> GD1beta [Golgi apparatus]
   MetaNetX MNXR100081

2424. MAR08882
   GD1c [cytosol] -> GD1c [Golgi apparatus]
   MetaNetX MNXR100084 Closed in the default model.

2425. MAR08895
   GP1calpha [cytosol] -> GP1calpha [Golgi apparatus]
   MetaNetX MNXR100394 Closed in the default model.

2426. MAR08897
   GP1c [cytosol] -> GP1c [Golgi apparatus]
   MetaNetX MNXR100396 Closed in the default model.

2427. MAR08900
   GQ1balpha [cytosol] -> GQ1balpha [Golgi apparatus]
   MetaNetX MNXR100424 Closed in the default model.

2428. MAR08902
   GQ1b [cytosol] -> GQ1b [Golgi apparatus]
   MetaNetX MNXR100426 Closed in the default model.

2429. MAR08904
   GT1a [cytosol] -> GT1a [Golgi apparatus]
   MetaNetX MNXR100439 Closed in the default model.

2430. MAR08920
   mannose [Golgi apparatus] -> mannose [cytosol]
   MetaNetX MNXR101402

2431. MAR09665
   AMP [Golgi apparatus] -> AMP [cytosol] Closed in the default model.

2432. MAR09666
   phosphatidate-LD-PC pool [Golgi apparatus] -> phosphatidate-LD-PC pool [cytosol] Closed in the default model.

2433. phosphatidate-LD-PC pool transport(Cytosol to Mitochondria)
   phosphatidate-LD-PC pool [cytosol] -> phosphatidate-LD-PC pool [mitochondria] Closed in the default model.

2434. MAR09667
   n5m2masn [Golgi apparatus] -> n5m2masn [cytosol] Closed in the default model.

2435. MAR09648
   n5m2masn [cytosol] -> n5m2masn [extracellular] Closed in the default model.

2436. MAR09668
   glcnac-alpha-1,4-core 2 [Golgi apparatus] -> glcnac-alpha-1,4-core 2 [cytosol] Closed in the default model.

2437. MAR09655
   glcnac-alpha-1,4-core 2 [cytosol] -> glcnac-alpha-1,4-core 2 [extracellular] Closed in the default model.

2438. MAR09669
   core 5 [Golgi apparatus] -> core 5 [cytosol] Closed in the default model.

2439. MAR09660
   core 5 [cytosol] -> core 5 [extracellular] Closed in the default model.

2440. MAR09670
   core 7 [Golgi apparatus] -> core 7 [cytosol] Closed in the default model.

2441. MAR09661
   core 7 [cytosol] -> core 7 [extracellular] Closed in the default model.

2442. MAR09671
   core 8 [Golgi apparatus] -> core 8 [cytosol] Closed in the default model.

2443. MAR09662
   core 8 [cytosol] -> core 8 [extracellular] Closed in the default model.

2444. MAR07182
   G00032 [Golgi apparatus] -> G00032 [extracellular] Closed in the default model.

2445. MAR07330
   G00022 [Golgi apparatus] -> G00022 [extracellular] Closed in the default model.

2446. MAR07307
   (alpha-D-mannosyl)8-beta-D-mannosyl-diacetylchitobiosyl-L-asparagine (protein) [endoplasmic reticulum] -> (alpha-D-mannosyl)8-beta-D-mannosyl-diacetylchitobiosyl-L-asparagine (protein) [Golgi apparatus]
   MetaNetX MNXR101324 Closed in the default model.

2447. MAR01809
   5beta-cholestan-3alpha,7alpha,12alpha-triol [cytosol] <-> 5beta-cholestan-3alpha,7alpha,12alpha-triol [endoplasmic reticulum]
   MetaNetX MNXR105242

2448. MAR00730
   ceramide pool [cytosol] -> ceramide pool [endoplasmic reticulum]
   Genes: VAPA or CERT1 or VAPB or CSNK1G2 or PPM1L or PRKD1
   Evidence: PMID 10856719
   MetaNetX MNXR96644 Closed in the default model.

2449. MAR00768
   glucosylceramide pool [cytosol] -> glucosylceramide pool [endoplasmic reticulum]
   Genes: CERT1
   Evidence: PMID 10856719 Closed in the default model.

2450. MAR00771
   SM pool [cytosol] -> SM pool [endoplasmic reticulum]
   MetaNetX MNXR104488 Closed in the default model.

2451. MAR00966
   5(S)-HETE [cytosol] -> 5(S)-HETE [endoplasmic reticulum] Closed in the default model.

2452. MAR01143
   5-oxo-6-trans-LTB4 [cytosol] <-> 5-oxo-6-trans-LTB4 [endoplasmic reticulum]

2453. MAR01189
   5-oxo-(6E)-12-epi-LTB4 [cytosol] <-> 5-oxo-(6E)-12-epi-LTB4 [endoplasmic reticulum]

2454. MAR01240
   10,11-dihydro-20-trihydroxy-LTB4 [endoplasmic reticulum] -> 10,11-dihydro-20-trihydroxy-LTB4 [cytosol] Closed in the default model.

2455. MAR01252
   20-CoA-20-oxo-LTB4 [cytosol] -> 20-CoA-20-oxo-LTB4 [endoplasmic reticulum] Closed in the default model.

2456. MAR01269
   10,11-dihydro-LTB4-CoA [cytosol] -> 10,11-dihydro-LTB4-CoA [endoplasmic reticulum] Closed in the default model.

2457. MAR01392, EC 1.14.99.1
   2 H+ [cytosol] + prostaglandin G1 [cytosol] <-> H2O [endoplasmic reticulum] + prostaglandin H1 [cytosol]
   Genes: PTGS2 or PTGS1

2458. MAR01937
   pregnenolone [cytosol] <-> pregnenolone [endoplasmic reticulum]

2459. MAR01998
   cortisol [cytosol] -> cortisol [endoplasmic reticulum] Closed in the default model.

2460. MAR02039
   estrone [cytosol] <-> estrone [endoplasmic reticulum]

2461. MAR02066
   estrone-2,3-quinone [cytosol] <-> estrone-2,3-quinone [endoplasmic reticulum]

2462. MAR02081
   estrone-3,4-quinone [cytosol] <-> estrone-3,4-quinone [endoplasmic reticulum]

2463. MAR02092
   17beta-estradiol-3,4-quinone [cytosol] <-> 17beta-estradiol-3,4-quinone [endoplasmic reticulum]

2464. MAR02103
   17beta-estradiol-2,3-quinone [cytosol] <-> 17beta-estradiol-2,3-quinone [endoplasmic reticulum]

2465. MAR02554
   leukotriene B5 [cytosol] <-> leukotriene B5 [endoplasmic reticulum]

2466. MAR03953
   6-phospho-D-gluconate [cytosol] <-> 6-phospho-D-gluconate [endoplasmic reticulum]

2467. MAR04846
   AMP [cytosol] + ATP [endoplasmic reticulum] <-> AMP [endoplasmic reticulum] + ATP [cytosol]
   Evidence: PMID 14598172, 18406340, 9759482
   MetaNetX MNXR96124

2468. MAR04856
   glucose-6-phosphate [cytosol] <-> glucose-6-phosphate [endoplasmic reticulum]
   Genes: GPI or SLC37A4
   Evidence: PMID 11879177, 12062448
   KEGG R02739; MetaNetX MNXR99911, MNXR99915

2469. MAR04876
   ribose-5-phosphate [cytosol] <-> ribose-5-phosphate [endoplasmic reticulum]
   MetaNetX MNXR103411

2470. MAR04877
   ribulose-5-phosphate [cytosol] <-> ribulose-5-phosphate [endoplasmic reticulum]
   Evidence: PMID 16756494
   MetaNetX MNXR105400

2471. MAR04878
   UDP-glucose [cytosol] -> UDP-glucose [endoplasmic reticulum]
   Evidence: PMID 7050120
   MetaNetX MNXR105071 Closed in the default model.

2472. MAR04883
   H2O [cytosol] -> H2O [endoplasmic reticulum]
   Evidence: PMID 3888072, 4684694
   Rhea 29670, 29667; MetaNetX MNXR98641 Closed in the default model.

2473. MAR04894
   O2 [cytosol] <-> O2 [endoplasmic reticulum]
   MetaNetX MNXR102090

2474. MAR04906
   ADP [endoplasmic reticulum] + ATP [cytosol] -> ADP [cytosol] + ATP [endoplasmic reticulum]
   Genes: NME1-NME2 or NME3 or NME4 or NME5 or NME7 or AK9 or NME6 or NME1 or NME2
   Evidence: PMID 1459, 18406340, 8132483, 14598172
   KEGG R00124; MetaNetX MNXR96123

2475. MAR04913
   CoA [cytosol] <-> CoA [endoplasmic reticulum]
   Evidence: PMID 14598172
   MetaNetX MNXR96815

2476. MAR04917
   CO2 [cytosol] <-> CO2 [endoplasmic reticulum]
   Evidence: PMID 3888072, 911815
   MetaNetX MNXR96810

2477. MAR04941
   CMP [cytosol] <-> CMP [endoplasmic reticulum]
   Evidence: PMID 7325681

2478. MAR05012
   N-acetyl-D-mannosamine [endoplasmic reticulum] -> N-acetyl-D-mannosamine [extracellular]
   MetaNetX MNXR95277 Closed in the default model.

2479. MAR05205
   apoA1 [cytosol] -> apoA1 [endoplasmic reticulum]
   Evidence: PMID 12006608
   MetaNetX MNXR105391 Closed in the default model.

2480. MAR05245
   VLDL [endoplasmic reticulum] -> VLDL [extracellular] Closed in the default model.

2481. MAR00006, EC 3.1.1.34, 3.1.1.23
   VLDL -> 10385 TAG-VLDL pool + VLDL remnant  (extracellular)
   Genes: MGLL or ABHD12 or SDC1 or HSPG2 or ABHD6 or LPL or GPIHBP1

2482. MAR00007, EC 3.1.1.34
   H2O + TAG-VLDL pool -> 1,2-diacylglycerol-VLDL pool + fatty acid-VLDL pool  (extracellular)
   Genes: LPL
   KEGG R02250

2483. MAR00008, EC 3.1.1.34
   1,2-diacylglycerol-VLDL pool + H2O -> 1-acylglycerol-VLDL pool + fatty acid-VLDL pool  (extracellular)
   Genes: LPL
   KEGG R02687

2484. MAR00009
   1-acylglycerol-VLDL pool [extracellular] -> 1-acylglycerol-VLDL pool [cytosol] Closed in the default model.

2485. Triacylglycerol Transport, EC 3.1.6.2
   TAG-VLDL pool [extracellular] -> TAG-VLDL pool [cytosol]
   MetaNetX MNXR104712 Closed in the default model.

2486. Export of Triglyceride
   TAG-VLDL pool [cytosol] -> TAG-VLDL pool [extracellular] Closed in the default model.

2487. TAG-VLDL pool transport (Cytosol to Endoplasmic reticulum)
   TAG-VLDL pool [cytosol] -> TAG-VLDL pool [endoplasmic reticulum] Closed in the default model.

2488. MAR05241
   VLDL remnant [extracellular] -> VLDL remnant [lysosome]
   Genes: LDLR

2489. MAR05342
   H+ [cytosol] + Pi [cytosol] -> H+ [endoplasmic reticulum] + Pi [endoplasmic reticulum]
   Genes: SLC17A7 or SLC17A3
   Evidence: PMID 8691743
   Rhea 29942, 29939; MetaNetX MNXR102871 Closed in the default model.

2490. MAR05347
   PPi [cytosol] <-> PPi [endoplasmic reticulum]
   Evidence: PMID 3031070, 6253473
   MetaNetX MNXR103112

2491. MAR05354
   CDP-choline [cytosol] -> CDP-choline [endoplasmic reticulum]
   MetaNetX MNXR105436 Closed in the default model.

2492. MAR06386
   glucose-6-phosphate [cytosol] + Pi [endoplasmic reticulum] -> glucose-6-phosphate [endoplasmic reticulum] + Pi [cytosol]
   Genes: SLC37A4
   Evidence: PMID 12811562
   MetaNetX MNXR99914

2493. MAR06387
   Na+ [cytosol] + Pi [cytosol] -> Na+ [endoplasmic reticulum] + Pi [endoplasmic reticulum]
   Evidence: PMID 17466261
   MetaNetX MNXR102849 Closed in the default model.

2494. MAR06388
   Pi [endoplasmic reticulum] + PPi [cytosol] -> Pi [cytosol] + PPi [endoplasmic reticulum]
   Evidence: PMID 8691743
   MetaNetX MNXR106329 Closed in the default model.

2495. MAR06425
   alpha-tocotrienol [cytosol] -> alpha-tocotrienol [endoplasmic reticulum] Closed in the default model.

2496. MAR06430
   13-carboxy-alpha-tocotrienol [endoplasmic reticulum] -> 13-carboxy-alpha-tocotrienol [cytosol] Closed in the default model.

2497. MAR06431
   13-carboxy-alpha-tocotrienol [cytosol] -> 13-carboxy-alpha-tocotrienol [mitochondria]

2498. MAR06445
   13-carboxy-gamma-tocotrienol [endoplasmic reticulum] -> 13-carboxy-gamma-tocotrienol [cytosol] Closed in the default model.

2499. MAR06446
   13-carboxy-gamma-tocotrienol [cytosol] -> 13-carboxy-gamma-tocotrienol [mitochondria]

2500. MAR06463
   gamma-tocopherol [cytosol] -> gamma-tocopherol [endoplasmic reticulum] Closed in the default model.

2501. MAR06468
   13-carboxy-gamma-tocopherol [cytosol] -> 13-carboxy-gamma-tocopherol [endoplasmic reticulum] Closed in the default model.

2502. MAR06475
   alpha-tocopherol [cytosol] -> alpha-tocopherol [endoplasmic reticulum] Closed in the default model.

2503. MAR06480
   13-carboxy-alpha-tocopherol [endoplasmic reticulum] -> 13-carboxy-alpha-tocopherol [cytosol] Closed in the default model.

2504. MAR06481
   13-carboxy-alpha-tocopherol [cytosol] -> 13-carboxy-alpha-tocopherol [mitochondria]

2505. MAR07257
   dolichyl-phosphate [endoplasmic reticulum] -> dolichyl-phosphate [cytosol]
   MetaNetX MNXR97746

2506. MAR07262
   dolichol [cytosol] -> dolichol [endoplasmic reticulum]
   MetaNetX MNXR97703 Closed in the default model.

2507. MAR07272
   dolichyl-phosphate-D-mannose [cytosol] -> dolichyl-phosphate-D-mannose [endoplasmic reticulum]
   MetaNetX MNXR97709

2508. MAR07273
   G00006 [cytosol] -> G00006 [endoplasmic reticulum]

2509. MAR07766
   SAM [cytosol] -> SAM [endoplasmic reticulum]
   MetaNetX MNXR95809 Closed in the default model.

2510. MAR07768
   SAH [cytosol] -> SAH [endoplasmic reticulum]
   MetaNetX MNXR95626 Closed in the default model.

2511. MAR07772
   NAD+ [endoplasmic reticulum] -> NAD+ [cytosol]
   MetaNetX MNXR101900

2512. MAR07776
   NADH [cytosol] -> NADH [endoplasmic reticulum]
   MetaNetX MNXR101881

2513. MAR07778
   NADP+ [endoplasmic reticulum] -> NADP+ [cytosol]
   MetaNetX MNXR101896 Closed in the default model.

2514. MAR07780
   NADPH [cytosol] -> NADPH [endoplasmic reticulum]
   MetaNetX MNXR101894 Closed in the default model.

2515. MAR07789
   FADH2 [cytosol] -> FADH2 [endoplasmic reticulum]
   MetaNetX MNXR99212

2516. MAR07791
   FAD [endoplasmic reticulum] -> FAD [cytosol]
   MetaNetX MNXR99217

2517. MAR07929
   11-deoxycortisol [cytosol] <-> 11-deoxycortisol [endoplasmic reticulum]
   MetaNetX MNXR94673

2518. MAR07933
   11-deoxycorticosterone [cytosol] -> 11-deoxycorticosterone [endoplasmic reticulum]
   MetaNetX MNXR94674 Closed in the default model.

2519. MAR07947
   pregnenolone sulfate [cytosol] <-> pregnenolone sulfate [endoplasmic reticulum]

2520. MAR07953
   dehydroepiandrosterone [cytosol] <-> dehydroepiandrosterone [endoplasmic reticulum]
   MetaNetX MNXR97404

2521. MAR07956
   testosterone [cytosol] <-> testosterone [endoplasmic reticulum]
   MetaNetX MNXR104959

2522. MAR07960
   6beta-hydroxytestosterone [cytosol] -> 6beta-hydroxytestosterone [endoplasmic reticulum]
   MetaNetX MNXR95098 Closed in the default model.

2523. MAR07963
   estrone-glucuronide [cytosol] <-> estrone-glucuronide [endoplasmic reticulum]
   MetaNetX MNXR97962

2524. MAR07966
   androsterone-glucuronide [cytosol] <-> androsterone-glucuronide [endoplasmic reticulum]
   MetaNetX MNXR95837

2525. MAR07969
   estradiol-17beta [cytosol] -> estradiol-17beta [endoplasmic reticulum]
   MetaNetX MNXR97957 Closed in the default model.

2526. MAR07981
   etiocholan-3alpha-ol-17-one 3-glucuronide [cytosol] <-> etiocholan-3alpha-ol-17-one 3-glucuronide [endoplasmic reticulum]
   MetaNetX MNXR95624

2527. MAR07983
   estriol [cytosol] <-> estriol [endoplasmic reticulum]
   MetaNetX MNXR97960

2528. MAR07985
   16-glucuronide-estriol [cytosol] <-> 16-glucuronide-estriol [endoplasmic reticulum]
   MetaNetX MNXR97959

2529. MAR07988
   5-alpha-dihydrotestosterone [cytosol] <-> 5-alpha-dihydrotestosterone [endoplasmic reticulum]
   MetaNetX MNXR95060

2530. MAR07989
   5alpha-dihydrotestosterone-glucuronide [cytosol] <-> 5alpha-dihydrotestosterone-glucuronide [endoplasmic reticulum]
   MetaNetX MNXR95057

2531. MAR08030
   N6,N6,N6-trimethyl-L-lysine [endoplasmic reticulum] -> N6,N6,N6-trimethyl-L-lysine [cytosol]
   MetaNetX MNXR104900

2532. Transport of N6, N6, N6-Trimethyl-L-Lysine, Diffusion
   N6,N6,N6-trimethyl-L-lysine [cytosol] <-> N6,N6,N6-trimethyl-L-lysine [extracellular]

2533. MAR08058
   ebastine [cytosol] -> ebastine [endoplasmic reticulum]
   MetaNetX MNXR96687 Closed in the default model.

2534. MAR08060
   hydroxylated-ebastine [cytosol] -> hydroxylated-ebastine [endoplasmic reticulum]
   MetaNetX MNXR97870 Closed in the default model.

2535. MAR08234
   sphingosine-1-phosphate [cytosol] <-> sphingosine-1-phosphate [endoplasmic reticulum]
   MetaNetX MNXR104490

2536. MAR08236
   sphingosine [cytosol] <-> sphingosine [endoplasmic reticulum]
   MetaNetX MNXR104484

2537. MAR08239
   sphinganine-1-phosphate [cytosol] <-> sphinganine-1-phosphate [endoplasmic reticulum]
   MetaNetX MNXR104482

2538. MAR08347
   L-gulono-1,4-lactone [cytosol] -> L-gulono-1,4-lactone [endoplasmic reticulum]
   MetaNetX MNXR100470 Closed in the default model.

2539. MAR08350
   D-glucurono-6,3-lactone [cytosol] -> D-glucurono-6,3-lactone [endoplasmic reticulum]
   MetaNetX MNXR100149 Closed in the default model.

2540. MAR08351
   L-gulonate [endoplasmic reticulum] -> L-gulonate [cytosol]
   MetaNetX MNXR100474

2541. MAR08358
   acetaldehyde [cytosol] <-> acetaldehyde [endoplasmic reticulum]
   MetaNetX MNXR95212

2542. MAR08382
   glucosaminyl-acylphosphatidylinositol [cytosol] -> glucosaminyl-acylphosphatidylinositol [endoplasmic reticulum]
   MetaNetX MNXR99926

2543. MAR08594
   androsterone [cytosol] <-> androsterone [endoplasmic reticulum]
   MetaNetX MNXR95838

2544. MAR08715
   retinoyl-glucuronide [endoplasmic reticulum] -> retinoyl-glucuronide [cytosol]
   MetaNetX MNXR104009

2545. MAR08714
   retinoyl-glucuronide [cytosol] -> retinoyl-glucuronide [extracellular]
   MetaNetX MNXR104009

2546. MAR08716
   13-cis-retinoate [cytosol] -> 13-cis-retinoate [endoplasmic reticulum]
   MetaNetX MNXR103427

2547. MAR08719
   13-cis-retinoyl-glucuronide [endoplasmic reticulum] -> 13-cis-retinoyl-glucuronide [cytosol]
   MetaNetX MNXR104010 Closed in the default model.

2548. MAR08718
   13-cis-retinoyl-glucuronide [cytosol] -> 13-cis-retinoyl-glucuronide [extracellular]
   MetaNetX MNXR104010

2549. MAR08851
   testosterone glucuronide [cytosol] <-> testosterone glucuronide [endoplasmic reticulum]
   MetaNetX MNXR104956

2550. MAR08855
   thromboxane A2 [cytosol] -> thromboxane A2 [endoplasmic reticulum]
   MetaNetX MNXR104980 Closed in the default model.

2551. MAR08906
   4-hydroxy-17beta-estradiol [cytosol] -> 4-hydroxy-17beta-estradiol [endoplasmic reticulum]
   MetaNetX MNXR100610 Closed in the default model.

2552. MAR08919
   mannose [endoplasmic reticulum] -> mannose [cytosol]
   MetaNetX MNXR101402

2553. MAR09625
   1,2-diacylglycerol-LD-PE pool [endoplasmic reticulum] -> 1,2-diacylglycerol-LD-PE pool [cytosol]

2554. MAR09627
   LacCer pool [endoplasmic reticulum] -> LacCer pool [cytosol] Closed in the default model.

2555. MAR09640
   LacCer pool [cytosol] <-> LacCer pool [extracellular]

2556. MAR08202
   LacCer pool [cytosol] <-> LacCer pool [lysosome]
   MetaNetX MNXR99978

2557. MAR08145
   LacCer pool [cytosol] <-> LacCer pool [Golgi apparatus]
   MetaNetX MNXR99976

2558. MAR09628
   GSSG [endoplasmic reticulum] <-> GSSG [cytosol]

2559. Oxidized Glutathione Irreversible Active Transport (Rbc)
   ATP [cytosol] + GSSG [cytosol] + H2O [cytosol] -> ADP [cytosol] + GSSG [extracellular] + H+ [cytosol] + Pi [cytosol]
   Evidence: PMID 21749716
   MetaNetX MNXR100444 Closed in the default model.

2560. MAR09629
   gpi_sig [endoplasmic reticulum] <-> gpi_sig [cytosol]

2561. MAR09635
   gpi_sig [cytosol] <-> gpi_sig [extracellular]

2562. MAR09630
   m3gacpail_prot heparan sulfate [endoplasmic reticulum] <-> m3gacpail_prot heparan sulfate [cytosol]

2563. MAR09658
   m3gacpail_prot heparan sulfate [cytosol] <-> m3gacpail_prot heparan sulfate [extracellular]

2564. MAR09631
   mem2emgacpail_prot heparan sulfate [endoplasmic reticulum] <-> mem2emgacpail_prot heparan sulfate [cytosol]

2565. MAR09663
   mem2emgacpail_prot heparan sulfate [cytosol] <-> mem2emgacpail_prot heparan sulfate [extracellular]

2566. MAR09632
   dem2emgacpail_prot heparan sulfate [endoplasmic reticulum] <-> dem2emgacpail_prot heparan sulfate [cytosol]

2567. MAR09654
   dem2emgacpail_prot heparan sulfate [cytosol] <-> dem2emgacpail_prot heparan sulfate [extracellular]

2568. MAR09633
   dgpi_prot heparan sulfate [endoplasmic reticulum] <-> dgpi_prot heparan sulfate [cytosol]

2569. MAR09653
   dgpi_prot heparan sulfate [cytosol] <-> dgpi_prot heparan sulfate [extracellular]

2570. MAR09634
   ethanolamine-phosphate [endoplasmic reticulum] <-> ethanolamine-phosphate [cytosol]

2571. Transport of Ethanolamine Phosphate
   ethanolamine-phosphate [extracellular] <-> ethanolamine-phosphate [cytosol]

2572. MAR09716
   deoxycholoyl-CoA [endoplasmic reticulum] -> deoxycholoyl-CoA [cytosol] Closed in the default model.

2573. MAR09724
   phosphatidate-LD-PC pool [endoplasmic reticulum] -> phosphatidate-LD-PC pool [cytosol] Closed in the default model.

2574. MAR09732
   glycophosphatidylinositol-(GPI)-anchored-protein-precursor [endoplasmic reticulum] <-> glycophosphatidylinositol-(GPI)-anchored-protein-precursor [cytosol]

2575. MAR09731
   glycophosphatidylinositol-(GPI)-anchored-protein-precursor [cytosol] <-> glycophosphatidylinositol-(GPI)-anchored-protein-precursor [extracellular]

2576. 10-Formyltetrahydrofolate Mitochondrial Transport via Diffusion
   10-formyl-THF [cytosol] -> 10-formyl-THF [mitochondria]
   Evidence: PMID 11375437
   MetaNetX MNXR94672 Closed in the default model.

2577. 5-Hydroxy-L-Tryptophan Secretion via Secretory Vesicle (ATP Driven), EC 1.13.11.52
   5-hydroxy-L-tryptophan [cytosol] + ATP [cytosol] + H2O [cytosol] -> 5-hydroxy-L-tryptophan [extracellular] + ADP [cytosol] + H+ [cytosol] + Pi [cytosol]
   Genes: SLC18A1 or SLC18A2
   Evidence: PMID 12827358, 15383652
   MetaNetX MNXR95084 Closed in the default model.

2578. Cholesterol Precursor Intracellular Transport
   provitamin D3 [endoplasmic reticulum] -> provitamin D3 [cytosol]
   MetaNetX MNXR95108 Closed in the default model.

2579. Transport of Cholesta-5, 7-Dien-3Beta-Ol, Active Transport, EC 3.1.1.4
   ATP [cytosol] + H2O [cytosol] + provitamin D3 [cytosol] -> ADP [cytosol] + H+ [cytosol] + Pi [cytosol] + provitamin D3 [extracellular] Closed in the default model.

2580. Transport of Cholesta-5, 7-Dien-3Beta-Ol, Diffusion, EC 3.1.1.4
   provitamin D3 [cytosol] <-> provitamin D3 [extracellular]

2581. Acetyl Coenzyme A Transport
   acetyl-CoA [cytosol] <-> acetyl-CoA [endoplasmic reticulum]
   Genes: SLC33A1
   MetaNetX MNXR95223

2582. Fatty Acid Intracellular Transport
   (7Z,10Z,13Z,16Z)-docosatetraenoyl-CoA [cytosol] <-> (7Z,10Z,13Z,16Z)-docosatetraenoyl-CoA [peroxisome]
   MetaNetX MNXR95485

2583. Adrenaline Secretion via Secretory Vesicle (ATP Driven)
   adrenaline [cytosol] + ATP [cytosol] + H2O [cytosol] -> ADP [cytosol] + adrenaline [extracellular] + H+ [cytosol] + Pi [cytosol]
   Genes: SLC18A1 or SLC18A2
   Evidence: PMID 12827358, 15383652
   MetaNetX MNXR95488 Closed in the default model.

2584. V-Type ATPase, H+ Transporting, Lysosomal, EC 3.6.3.14
   ATP [cytosol] + H2O [cytosol] -> ADP [cytosol] + H+ [lysosome] + Pi [cytosol]
   Genes: ((ATP6V0A4 and ATP6V0E1 and ATP6V0B and ATP6V0D2 and ATP6V0C) or (ATP6V0E1 and ATP6V0B and ATP6V0D2 and ATP6V0A2 and ATP6V0C) or (ATP6V0A4 and ATP6V0E1 and ATP6V0B and ATP6V0D1 and ATP6V0C) or (ATP6V0A1 and ATP6V0E1 and ATP6V0B and ATP6V0D2 and ATP6V0C) or (ATP6V0A1 and ATP6V0E1 and ATP6V0B and ATP6V0D1 and ATP6V0C) or (TCIRG1 and ATP6V0E1 and ATP6V0B and ATP6V0D1 and ATP6V0C) or (ATP6V0E1 and ATP6V0B and ATP6V0D1 and ATP6V0A2 and ATP6V0C) or (TCIRG1 and ATP6V0E1 and ATP6V0B and ATP6V0D2 and ATP6V0C)) and ((ATP6V1H and ATP6V1D and ATP6V1A and ATP6V1F and ATP6V1G1 and ATP6V1B2 and ATP6V1C1 and ATP6V1E2) or (ATP6V1H and ATP6V1D and ATP6V1A and ATP6V1B1 and ATP6V1F and ATP6V1G1 and ATP6V1C1 and ATP6V1E2) or (ATP6V1H and ATP6V1D and ATP6V1A and ATP6V1F and ATP6V1G1 and ATP6V1C2 and ATP6V1B2 and ATP6V1E2) or (ATP6V1H and ATP6V1D and ATP6V1A and ATP6V1F and ATP6V1E1 and ATP6V1G1 and ATP6V1B2 and ATP6V1C1) or (ATP6V1H and ATP6V1D and ATP6V1A and ATP6V1B1 and ATP6V1F and ATP6V1E1 and ATP6V1G1 and ATP6V1C1) or (ATP6V1H and ATP6V1D and ATP6V1A and ATP6V1F and ATP6V1B2 and ATP6V1C1 and ATP6V1G2 and ATP6V1E2) or (ATP6V1H and ATP6V1D and ATP6V1A and ATP6V1F and ATP6V1C2 and ATP6V1B2 and ATP6V1G2 and ATP6V1E2) or (ATP6V1H and ATP6V1D and ATP6V1A and ATP6V1F and ATP6V1E1 and ATP6V1B2 and ATP6V1C1 and ATP6V1G2) or (ATP6V1H and ATP6V1D and ATP6V1A and ATP6V1B1 and ATP6V1F and ATP6V1E1 and ATP6V1G3 and ATP6V1C1) or (ATP6V1H and ATP6V1D and ATP6V1A and ATP6V1F and ATP6V1C2 and ATP6V1B2 and ATP6V1G3 and ATP6V1E2) or (ATP6V1H and ATP6V1D and ATP6V1A and ATP6V1B1 and ATP6V1F and ATP6V1E1 and ATP6V1C2 and ATP6V1G2) or (ATP6V1H and ATP6V1D and ATP6V1A and ATP6V1B1 and ATP6V1F and ATP6V1C2 and ATP6V1G2 and ATP6V1E2) or (ATP6V1H and ATP6V1D and ATP6V1A and ATP6V1B1 and ATP6V1F and ATP6V1E1 and ATP6V1C1 and ATP6V1G2) or (ATP6V1H and ATP6V1D and ATP6V1A and ATP6V1F and ATP6V1B2 and ATP6V1G3 and ATP6V1C1 and ATP6V1E2) or (ATP6V1H and ATP6V1D and ATP6V1A and ATP6V1F and ATP6V1E1 and ATP6V1B2 and ATP6V1G3 and ATP6V1C1) or (ATP6V1H and ATP6V1D and ATP6V1A and ATP6V1B1 and ATP6V1F and ATP6V1C1 and ATP6V1G2 and ATP6V1E2) or (ATP6V1H and ATP6V1D and ATP6V1A and ATP6V1B1 and ATP6V1F and ATP6V1G3 and ATP6V1C1 and ATP6V1E2) or (ATP6V1H and ATP6V1D and ATP6V1A and ATP6V1F and ATP6V1E1 and ATP6V1C2 and ATP6V1B2 and ATP6V1G3) or (ATP6V1H and ATP6V1D and ATP6V1A and ATP6V1F and ATP6V1E1 and ATP6V1C2 and ATP6V1B2 and ATP6V1G2) or (ATP6V1H and ATP6V1D and ATP6V1A and ATP6V1B1 and ATP6V1F and ATP6V1E1 and ATP6V1C2 and ATP6V1G3) or (ATP6V1H and ATP6V1D and ATP6V1A and ATP6V1B1 and ATP6V1F and ATP6V1C2 and ATP6V1G3 and ATP6V1E2) or (ATP6V1H and ATP6V1D and ATP6V1A and ATP6V1B1 and ATP6V1F and ATP6V1G1 and ATP6V1C2 and ATP6V1E2) or (ATP6V1H and ATP6V1D and ATP6V1A and ATP6V1B1 and ATP6V1F and ATP6V1E1 and ATP6V1G1 and ATP6V1C2) or (ATP6V1H and ATP6V1D and ATP6V1A and ATP6V1F and ATP6V1E1 and ATP6V1G1 and ATP6V1C2 and ATP6V1B2))
   Evidence: PMID 10224039, 12628346
   Rhea 13066, 13065; MetaNetX MNXR96136

2585. Benzoate Transport (Diffusion), EC 3.5.1.6
   benzoate [extracellular] <-> benzoate [cytosol]
   Rhea 32814, 32811; MetaNetX MNXR96370

2586. Benzene Transporter, Endoplasmic Reticulum
   benzoate [cytosol] -> benzoate [endoplasmic reticulum]
   Rhea 32814, 32811; MetaNetX MNXR96370 Closed in the default model.

2587. Intracellular Transport of Benzoate
   benzoate [cytosol] <-> benzoate [mitochondria]
   Rhea 32814, 32811

2588. Intracellular Transport, EC 1.1.1.197
   CDP-diacylglycerol-LD-PI pool [cytosol] -> CDP-diacylglycerol-LD-PI pool [mitochondria]
   MetaNetX MNXR96550 Closed in the default model.

2589. Fatty Acid Intracellular Transport
   (7Z,10Z,13Z,16Z,19Z)-docosapentaenoyl-CoA [cytosol] <-> (7Z,10Z,13Z,16Z,19Z)-docosapentaenoyl-CoA [peroxisome]
   MetaNetX MNXR96770

2590. Crmp Hs Transport, EC 2.7.7.15
   ceramide-1P pool [cytosol] -> ceramide-1P pool [extracellular]
   Evidence: PMID 15585321
   MetaNetX MNXR96892 Closed in the default model.

2591. Carnitine Transport Peroxisome to Mitochondria
   4,8-dimethylnonanoylcarnitine [peroxisome] <-> 4,8-dimethylnonanoylcarnitine [mitochondria]
   Evidence: PMID 12814641, 15464416
   MetaNetX MNXR96433

2592. Bile Acid Intracellular Transport, EC 1.14.19.1
   glycochenodeoxycholate [peroxisome] <-> glycochenodeoxycholate [cytosol]
   MetaNetX MNXR97264

2593. MAR01859
   glycochenodeoxycholate [cytosol] + lepidimoide [cytosol] -> glycochenodeoxycholate [extracellular] + lepidimoide [extracellular]
   MetaNetX MNXR105430 Closed in the default model.

2594. Bile Acid Intracellular Transport, EC 1.14.19.1
   glycochenodeoxycholate [extracellular] <-> glycochenodeoxycholate [cytosol]
   MetaNetX MNXR97264

2595. Dihydrofolate Reversible Mitochondrial Transport, EC 2.8.2.2
   dihydrofolate [cytosol] -> dihydrofolate [mitochondria]
   Evidence: PMID 11375437
   MetaNetX MNXR97404 Closed in the default model.

2596. Lipid, Flip-Flop Intracellular Transport, EC 6.3.2.17
   farnesyl-PP [peroxisome] -> farnesyl-PP [cytosol]
   Evidence: PMID 12840657
   MetaNetX MNXR99646 Closed in the default model.

2597. Transport of Farnesyl Diphosphate into the Endoplasmic Reticulum
   farnesyl-PP [cytosol] <-> farnesyl-PP [endoplasmic reticulum]
   MetaNetX MNXR99646

2598. Lipid, Flip-Flop Intracellular Transport, EC 6.3.2.17
   farnesyl-PP [peroxisome] <-> farnesyl-PP [endoplasmic reticulum]
   Evidence: PMID 12121718, 12840657, 14713247
   MetaNetX MNXR99646

2599. Blood Group Intracellular Transport
   Ley Glycolipid [extracellular] -> Ley Glycolipid [cytosol]
   MetaNetX MNXR99686 Closed in the default model.

2600. Blood Group Intracellular Transport
   Ley Glycolipid [Golgi apparatus] -> Ley Glycolipid [cytosol]
   MetaNetX MNXR99686 Closed in the default model.

2601. Blood Group Intracellular Transport
   Leb Glycolipid [extracellular] -> Leb Glycolipid [cytosol]
   MetaNetX MNXR99694 Closed in the default model.

2602. Blood Group Intracellular Transport, EC 3.2.1.51
   Leb Glycolipid [Golgi apparatus] -> Leb Glycolipid [cytosol]
   MetaNetX MNXR99694 Closed in the default model.

2603. Transport of Galactosyl Glucosyl Ceramide, EC 3.2.1.23
   Galactosyl Glucosyl Ceramide [cytosol] <-> Galactosyl Glucosyl Ceramide [Golgi apparatus]
   MetaNetX MNXR99974

2604. Transport of Galactosyl Glucosyl Ceramide, EC 3.2.1.23
   Galactosyl Glucosyl Ceramide [cytosol] <-> Galactosyl Glucosyl Ceramide [lysosome]
   MetaNetX MNXR99974

2605. Bile Acid Intracellular Transport
   glycocholate [peroxisome] -> glycocholate [cytosol]
   MetaNetX MNXR100073 Closed in the default model.

2606. MAR01852
   glycocholate [cytosol] + lepidimoide [cytosol] -> glycocholate [extracellular] + lepidimoide [extracellular]
   Genes: SLC10A1
   Evidence: PMID 15975683
   MetaNetX MNXR105413 Closed in the default model.

2607. MAR08879
   glycocholate [extracellular] + HCO3- [cytosol] -> glycocholate [cytosol] + HCO3- [extracellular]
   Genes: SLCO1A2 or SLCO1B3 or SLCO1B1
   MetaNetX MNXR100072 Closed in the default model.

2608. Bile Acid Intracellular Transport, EC 2.4.1.88
   glycocholate [extracellular] -> glycocholate [cytosol]
   MetaNetX MNXR100073 Closed in the default model.

2609. Transport of Guanosine-5'-Diphosphate, EC 2.1.2.10
   GDP [cytosol] <-> GDP [Golgi apparatus]
   MetaNetX MNXR100096

2610. Secretion of L-Glycerate, EC 1.2.3.5
   (S)-Glycerate [cytosol] -> (S)-Glycerate [extracellular]
   Evidence: PMID 9604805
   MetaNetX MNXR100342

2611. Transport of Trans-Hexadec-2-Enoyl Coenzyme A
   (2E)-hexadecenoyl-CoA [cytosol] -> (2E)-hexadecenoyl-CoA [peroxisome]
   MetaNetX MNXR100584 Closed in the default model.

2612. H+/K+ Gastric/Non-Gastric P-ATPase And ABC ATPase, EC 3.6.3.10
   ATP [cytosol] + H2O [cytosol] + K+ [extracellular] -> ADP [cytosol] + H+ [extracellular] + K+ [cytosol] + Pi [cytosol]
   Genes: ATP4A and ATP4B
   Evidence: PMID 2160952, 7900835
   MetaNetX MNXR100657 Closed in the default model.

2613. Hydroxymethylglutaryl Coenzyme A Reversible Peroxisomal Transport
   HMG-CoA [cytosol] -> HMG-CoA [peroxisome]
   Evidence: PMID 14713247
   MetaNetX MNXR100661 Closed in the default model.

2614. H Transporter, Endoplasmic Reticulum
   H+ [cytosol] -> H+ [endoplasmic reticulum]
   Rhea 34982, 34979; MetaNetX MNXR100765 Closed in the default model.

2615. H Transporter, Peroxisome
   H+ [cytosol] -> H+ [peroxisome]
   Rhea 34982, 34979; MetaNetX MNXR100765 Closed in the default model.

2616. Lactose Transport from Golgi to Extracellular (Via Vesicle), EC 1.14.13.9
   lactose [Golgi apparatus] -> lactose [extracellular]
   MetaNetX MNXR101027

2617. Transport of Lipoate  via Sodium Symport
   ATP [cytosol] + H2O [cytosol] + lipoic acid [extracellular] + Na+ [extracellular] -> ADP [cytosol] + H+ [cytosol] + lipoic acid [cytosol] + Na+ [cytosol] + Pi [cytosol]
   Genes: SLC5A6
   Evidence: PMID 10329687, 10334869, 12646417, 15561972, 9516450
   MetaNetX MNXR101093

2618. Lysophosphatidylcholine Transport
   2-lysolecithin pool [extracellular] -> 2-lysolecithin pool [cytosol]
   Evidence: PMID 9430701
   MetaNetX MNXR101130 Closed in the default model.

2619. Monoacylglycerol 2 Transport, EC 1.2.1.5
   1-acylglycerol-3P pool [extracellular] <-> 1-acylglycerol-3P pool [cytosol]
   Evidence: PMID 10344773
   MetaNetX MNXR101333

2620. Sodium Transport (Uniport)
   Na+ [extracellular] -> Na+ [cytosol]
   Genes: SLC5A1 or SLC5A5 or SLC5A3
   Evidence: PMID 10893432, 11024018, 11034615, 12679487, 12748858, 1372904, 15546855, 2490366, 7537337, 7789985, 8063771, 8559252, 8806637, 9341168
   MetaNetX MNXR101804 Closed in the default model.